Folate Metabolism in secondary endosymbiont of Ctenarytaina eucalypti
Subsystem of EMBL GEMs secondary endosymbiont of Ctenarytaina eucalypti, a genome-scale metabolic model of secondary endosymbiont of Ctenarytaina eucalypti. It holds 5 reactions and 2 genes.
The model file names no subsystems; reactions are grouped by the subsystem or pathway that their identifiers have in BiGG, VMH, KEGG or MetaCyc, so a group may be only a fragment of its pathway.

reaction | equation | compartment | EC | gene rule | PMID
Glycolaldehyde dehydrogenase | Glycolaldehyde + H2O + NAD+ → Glycolate + 2 H+ + NADH | cytosol | 1.2.1.21 | - | -
Methylenetetrahydrofolate dehydrogenase (NADP) | 5,10-Methylenetetrahydrofolate + NADP+ ⇌ 5,10-Methenyltetrahydrofolate + NADPH | cytosol | 1.5.1.5 | WP_014888309.1 | -
Methenyltetrahydrofolate cyclohydrolase | H2O + 5,10-Methenyltetrahydrofolate ⇌ 10-Formyltetrahydrofolate + H+ | cytosol | 3.5.4.9 | WP_014888309.1 | -
Tetrahydrofolate aminomethyltransferase | H2O + 5,10-Methenyltetrahydrofolate → 5-Formyltetrahydrofolate + H+ | cytosol | 2.1.2.10 | WP_014888229.1 | -
Aminomethyltransferase | 5-Formyltetrahydrofolate + H+ → H2O + 5,10-Methenyltetrahydrofolate | cytosol | 2.1.2.10 | - | -